Pathway: Biosynthesis of secondary metabolites - Halorhodospira halophila (part 1 of 3)
KEGG pathway hha01110
Organism: Halorhodospira halophila (Prokaryotes > Bacteria > other Gammaproteobacteria > Halorhodospira)
Derived from the reference map by orthology, which does not show that the pathway is active here.
Class: Pathway map

[Valine/isoleucine biosynthesis, pyruvate => valine / 2-oxobutanoate => isoleucine (module M00019, complete in this genome)]
1) Pyruvate <=> (S)-2-Acetolactate. (S)-2-Acetolactate + CO2 <=> 2 Pyruvate (R00226, EC 2.2.1.6). Catalysed by acetolactate synthase I/II/III large subunit: Hhal_1594; acetolactate synthase I/III small subunit: Hhal_0694.
2) (S)-2-Acetolactate <=> 3-Hydroxy-3-methyl-2-oxobutanoic acid (R05071, EC 1.1.1.86). Catalysed by ketol-acid reductoisomerase: Hhal_0693.
3) 3-Hydroxy-3-methyl-2-oxobutanoic acid <=> (R)-2,3-Dihydroxy-3-methylbutanoate. (R)-2,3-Dihydroxy-3-methylbutanoate + NADP+ <=> 3-Hydroxy-3-methyl-2-oxobutanoic acid + NADPH + H+ (R04440, EC 1.1.1.86). Catalysed by ketol-acid reductoisomerase: Hhal_0693.
Alternative to steps 2-3: (S)-2-Acetolactate => (R)-2,3-Dihydroxy-3-methylbutanoate. (R)-2,3-Dihydroxy-3-methylbutanoate + NADP+ <=> (S)-2-Acetolactate + NADPH + H+ (R04439, EC 1.1.1.86). Catalysed by ketol-acid reductoisomerase: Hhal_0693.
4) (R)-2,3-Dihydroxy-3-methylbutanoate <=> 3-Methyl-2-oxobutanoic acid. (R)-2,3-Dihydroxy-3-methylbutanoate <=> 3-Methyl-2-oxobutanoic acid + H2O (R04441, EC 4.2.1.9). Catalysed by dihydroxy-acid dehydratase: Hhal_0179.
5) 3-Methyl-2-oxobutanoic acid <=> L-Valine. L-Valine + 2-Oxoglutarate <=> 3-Methyl-2-oxobutanoic acid + L-Glutamate (R01214, EC 2.6.1.42). Catalysed by branched-chain amino acid aminotransferase: Hhal_2349.
6) New starting compound: 2-Oxobutanoate <=> (S)-2-Aceto-2-hydroxybutanoate. Pyruvate + 2-Oxobutanoate <=> (S)-2-Aceto-2-hydroxybutanoate + CO2 (R08648, EC 2.2.1.6). Catalysed by acetolactate synthase I/II/III large subunit: Hhal_1594; acetolactate synthase I/III small subunit: Hhal_0694.
7) (S)-2-Aceto-2-hydroxybutanoate <=> (R)-3-Hydroxy-3-methyl-2-oxopentanoate (R05069, EC 1.1.1.86). Catalysed by ketol-acid reductoisomerase: Hhal_0693.
8) (R)-3-Hydroxy-3-methyl-2-oxopentanoate <=> (R)-2,3-Dihydroxy-3-methylpentanoate. (R)-2,3-Dihydroxy-3-methylpentanoate + NADP+ <=> (R)-3-Hydroxy-3-methyl-2-oxopentanoate + NADPH + H+ (R05068, EC 1.1.1.86). Catalysed by ketol-acid reductoisomerase: Hhal_0693.
9) (R)-2,3-Dihydroxy-3-methylpentanoate <=> (S)-3-Methyl-2-oxopentanoic acid. (R)-2,3-Dihydroxy-3-methylpentanoate <=> (S)-3-Methyl-2-oxopentanoic acid + H2O (R05070, EC 4.2.1.9). Catalysed by dihydroxy-acid dehydratase: Hhal_0179.
10) (S)-3-Methyl-2-oxopentanoic acid <=> L-Isoleucine. L-Isoleucine + 2-Oxoglutarate <=> (S)-3-Methyl-2-oxopentanoic acid + L-Glutamate (R02199, EC 2.6.1.42). Catalysed by branched-chain amino acid aminotransferase: Hhal_2349.

[Heme biosynthesis, plants and bacteria, glutamate => heme (module M00121, complete in this genome)]
1) L-Glutamate <=> L-Glutamyl-tRNA(Glu). tRNA(Glu) + L-Glutamate + ATP <=> L-Glutamyl-tRNA(Glu) + Diphosphate + AMP (R05578, EC 6.1.1.17). Catalysed by glutamyl-tRNA synthetase: Hhal_1274.
2) L-Glutamyl-tRNA(Glu) <=> (S)-4-Amino-5-oxopentanoate. L-Glutamyl-tRNA(Glu) + NADPH + H+ <=> (S)-4-Amino-5-oxopentanoate + tRNA(Glu) + NADP+ (R04109, EC 1.2.1.70). Catalysed by glutamyl-tRNA reductase: Hhal_0993.
3) (S)-4-Amino-5-oxopentanoate <=> 5-Aminolevulinate. 5-Aminolevulinate <=> (S)-4-Amino-5-oxopentanoate (R02272, EC 5.4.3.8). Catalysed by glutamate-1-semialdehyde 2,1-aminomutase: Hhal_2011.
4) 5-Aminolevulinate <=> Porphobilinogen. 2 5-Aminolevulinate <=> Porphobilinogen + 2 H2O (R00036, EC 4.2.1.24). Catalysed by porphobilinogen synthase: Hhal_1051.
5) Porphobilinogen <=> Hydroxymethylbilane. 4 Porphobilinogen + H2O <=> Hydroxymethylbilane + 4 Ammonia (R00084, EC 2.5.1.61). Catalysed by hydroxymethylbilane synthase: Hhal_1025.
6) Hydroxymethylbilane <=> Uroporphyrinogen III. Hydroxymethylbilane <=> Uroporphyrinogen III + H2O (R03165, EC 4.2.1.75). Catalysed by uroporphyrinogen-III synthase: Hhal_1026.
7) Uroporphyrinogen III <=> Coproporphyrinogen III. Uroporphyrinogen III <=> Coproporphyrinogen III + 4 CO2 (R03197, EC 4.1.1.37). Catalysed by uroporphyrinogen decarboxylase: Hhal_1058.
8) Coproporphyrinogen III <=> Protoporphyrinogen IX. Coproporphyrinogen III + Oxygen <=> Protoporphyrinogen IX + 2 CO2 + 2 H2O (R03220, EC 1.3.3.3). Catalysed by coproporphyrinogen III oxidase: Hhal_2320. Alternatively: Coproporphyrinogen III + 2 S-Adenosyl-L-methionine <=> Protoporphyrinogen IX + 2 CO2 + 2 L-Methionine + 2 5'-Deoxyadenosine (R06895, EC 1.3.98.3). Catalysed by oxygen-independent coproporphyrinogen III oxidase: Hhal_0019.
9) Protoporphyrinogen IX => Protoporphyrin. Protoporphyrinogen IX + 3 Acceptor <=> Protoporphyrin + 3 Reduced acceptor (R12605, EC 1.3.99.-). Catalysed by protoporphyrinogen IX oxidase: Hhal_0881.
10) Protoporphyrin <=> Heme. Protoporphyrin + Fe2+ <=> Heme + 2 H+ (R00310, EC 4.98.1.1). Catalysed by protoporphyrin/coproporphyrin ferrochelatase: Hhal_0819.

[Riboflavin biosynthesis, plants and bacteria, GTP => riboflavin/FMN/FAD (module M00125, complete in this genome)]
1) GTP <=> 2,5-Diamino-6-(5-phospho-D-ribosylamino)pyrimidin-4(3H)-one. GTP + 4 H2O <=> Formate + 2,5-Diamino-6-(5-phospho-D-ribosylamino)pyrimidin-4(3H)-one + 2 Orthophosphate (R00425, EC 3.5.4.25). Catalysed by 3,4-dihydroxy 2-butanone 4-phosphate synthase / GTP cyclohydrolase II: Hhal_0898.
2) 2,5-Diamino-6-(5-phospho-D-ribosylamino)pyrimidin-4(3H)-one <=> 5-Amino-6-(5'-phosphoribosylamino)uracil. 2,5-Diamino-6-(5-phospho-D-ribosylamino)pyrimidin-4(3H)-one + H2O <=> 5-Amino-6-(5'-phosphoribosylamino)uracil + Ammonia (R03459, EC 3.5.4.26). Catalysed by diaminohydroxyphosphoribosylaminopyrimidine deaminase / 5-amino-6-(5-phosphoribosylamino)uracil reductase: Hhal_0900.
3) 5-Amino-6-(5'-phosphoribosylamino)uracil <=> 5-Amino-6-(5'-phospho-D-ribitylamino)uracil. 5-Amino-6-(5'-phospho-D-ribitylamino)uracil + NADP+ <=> 5-Amino-6-(5'-phosphoribosylamino)uracil + NADPH + H+ (R03458, EC 1.1.1.193). Catalysed by diaminohydroxyphosphoribosylaminopyrimidine deaminase / 5-amino-6-(5-phosphoribosylamino)uracil reductase: Hhal_0900.
4) 5-Amino-6-(5'-phospho-D-ribitylamino)uracil <=> 5-Amino-6-(1-D-ribitylamino)uracil. 5-Amino-6-(5'-phospho-D-ribitylamino)uracil + H2O <=> 5-Amino-6-(1-D-ribitylamino)uracil + Orthophosphate (R07280, EC 3.1.3.104). Catalysed by FMN hydrolase / 5-amino-6-(5-phospho-D-ribitylamino)uracil phosphatase: Hhal_0261.
5) New starting compound: D-Ribulose 5-phosphate <=> L-3,4-Dihydroxybutan-2-one 4-phosphate. D-Ribulose 5-phosphate <=> L-3,4-Dihydroxybutan-2-one 4-phosphate + Formate (R07281, EC 4.1.99.12). Catalysed by 3,4-dihydroxy 2-butanone 4-phosphate synthase / GTP cyclohydrolase II: Hhal_0898.
6) 5-Amino-6-(1-D-ribitylamino)uracil + L-3,4-Dihydroxybutan-2-one 4-phosphate <=> 6,7-Dimethyl-8-(D-ribityl)lumazine. 5-Amino-6-(1-D-ribitylamino)uracil + L-3,4-Dihydroxybutan-2-one 4-phosphate <=> 6,7-Dimethyl-8-(D-ribityl)lumazine + 2 H2O + Orthophosphate (R04457, EC 2.5.1.78). Catalysed by 6,7-dimethyl-8-ribityllumazine synthase: Hhal_0897.
7) 6,7-Dimethyl-8-(D-ribityl)lumazine <=> Riboflavin. 2 6,7-Dimethyl-8-(D-ribityl)lumazine <=> Riboflavin + 5-Amino-6-(1-D-ribitylamino)uracil (R00066, EC 2.5.1.9). Catalysed by riboflavin synthase: Hhal_0899.
8) Riboflavin <=> FMN. ATP + Riboflavin <=> ADP + FMN (R00549, EC 2.7.1.26). Catalysed by riboflavin kinase / FMN adenylyltransferase: Hhal_1837.
9) FMN <=> FAD. ATP + FMN <=> Diphosphate + FAD (R00161, EC 2.7.7.2). Catalysed by riboflavin kinase / FMN adenylyltransferase: Hhal_1837.

[Histidine biosynthesis, PRPP => histidine (module M00026, complete in this genome)]
1) 5-Phospho-alpha-D-ribose 1-diphosphate <=> 1-(5-Phospho-D-ribosyl)-ATP. 1-(5-Phospho-D-ribosyl)-ATP + Diphosphate <=> ATP + 5-Phospho-alpha-D-ribose 1-diphosphate (R01071, EC 2.4.2.17). Catalysed by ATP phosphoribosyltransferase: Hhal_2113; ATP phosphoribosyltransferase regulatory subunit: Hhal_0661.
2) 1-(5-Phospho-D-ribosyl)-ATP <=> Phosphoribosyl-AMP. 1-(5-Phospho-D-ribosyl)-ATP + H2O <=> Phosphoribosyl-AMP + Diphosphate (R04035, EC 3.6.1.31). Catalysed by phosphoribosyl-ATP pyrophosphohydrolase: Hhal_1090.
3) Phosphoribosyl-AMP <=> 5-(5-Phospho-D-ribosylaminoformimino)-1-(5-phosphoribosyl)-imidazole-4-carboxamide. Phosphoribosyl-AMP + H2O <=> 5-(5-Phospho-D-ribosylaminoformimino)-1-(5-phosphoribosyl)-imidazole-4-carboxamide (R04037, EC 3.5.4.19). Catalysed by phosphoribosyl-AMP cyclohydrolase: Hhal_1726.
4) 5-(5-Phospho-D-ribosylaminoformimino)-1-(5-phosphoribosyl)-imidazole-4-carboxamide <=> N-(5'-Phospho-D-1'-ribulosylformimino)-5-amino-1-(5''-phospho-D-ribosyl)-4-imidazolecarboxamide (R04640, EC 5.3.1.16). Catalysed by phosphoribosylformimino-5-aminoimidazole carboxamide ribotide isomerase: Hhal_1092.
5) N-(5'-Phospho-D-1'-ribulosylformimino)-5-amino-1-(5''-phospho-D-ribosyl)-4-imidazolecarboxamide <=> D-erythro-1-(Imidazol-4-yl)glycerol 3-phosphate. N-(5'-Phospho-D-1'-ribulosylformimino)-5-amino-1-(5''-phospho-D-ribosyl)-4-imidazolecarboxamide + L-Glutamine <=> D-erythro-1-(Imidazol-4-yl)glycerol 3-phosphate + 1-(5'-Phosphoribosyl)-5-amino-4-imidazolecarboxamide + L-Glutamate (R04558, EC 4.3.2.10). Catalysed by imidazole glycerol-phosphate synthase subunit HisF: Hhal_1091; imidazole glycerol-phosphate synthase subunit HisH: Hhal_1093.
6) D-erythro-1-(Imidazol-4-yl)glycerol 3-phosphate <=> 3-(Imidazol-4-yl)-2-oxopropyl phosphate. D-erythro-1-(Imidazol-4-yl)glycerol 3-phosphate <=> 3-(Imidazol-4-yl)-2-oxopropyl phosphate + H2O (R03457, EC 4.2.1.19). Catalysed by imidazoleglycerol-phosphate dehydratase: Hhal_1094.
7) 3-(Imidazol-4-yl)-2-oxopropyl phosphate <=> L-Histidinol phosphate. L-Histidinol phosphate + 2-Oxoglutarate <=> 3-(Imidazol-4-yl)-2-oxopropyl phosphate + L-Glutamate (R03243, EC 2.6.1.9). Catalysed by histidinol-phosphate aminotransferase: Hhal_0567, Hhal_2111.
8) L-Histidinol phosphate <=> L-Histidinol. Reaction R03013. No gene is listed for this step.
9) L-Histidinol <=> L-Histidinal. L-Histidinol + NAD+ <=> L-Histidinal + NADH + H+ (R03012, EC 1.1.1.23). Catalysed by histidinol dehydrogenase: Hhal_2112.
10) L-Histidinal <=> L-Histidine. L-Histidinal + H2O + NAD+ <=> L-Histidine + NADH + H+ (R01163, EC 1.1.1.23). Catalysed by histidinol dehydrogenase: Hhal_2112.

[Ubiquinone biosynthesis, prokaryotes, chorismate (+ polyprenyl-PP) => ubiquinol (module M00117, complete in this genome)]
1) Chorismate <=> 4-Hydroxybenzoate. 4-Hydroxybenzoate + Pyruvate <=> Chorismate (R01302, EC 4.1.3.40). Catalysed by chorismate lyase: Hhal_0966.
2) 4-Hydroxybenzoate + all-trans-Polyprenyl diphosphate <=> 4-Hydroxy-3-polyprenylbenzoate. all-trans-Polyprenyl diphosphate + 4-Hydroxybenzoate <=> 4-Hydroxy-3-polyprenylbenzoate + Diphosphate (R05000, EC 2.5.1.39). Catalysed by 4-hydroxybenzoate polyprenyltransferase: Hhal_0965.
3) 4-Hydroxy-3-polyprenylbenzoate <=> 2-Polyprenylphenol. 2-Polyprenylphenol + CO2 <=> 4-Hydroxy-3-polyprenylbenzoate (R04985, EC 4.1.1.98). Catalysed by 4-hydroxy-3-polyprenylbenzoate decarboxylase: Hhal_2282; flavin prenyltransferase: Hhal_2008.
4) 2-Polyprenylphenol <=> 2-Polyprenyl-6-hydroxyphenol. 2-Polyprenylphenol + NADPH + H+ + Oxygen <=> 2-Polyprenyl-6-hydroxyphenol + NADP+ + H2O (R08768, EC 1.14.13.240). Catalysed by 2-polyprenylphenol 6-hydroxylase: Hhal_1187.
5) 2-Polyprenyl-6-hydroxyphenol <=> 2-Polyprenyl-6-methoxyphenol. 2-Polyprenyl-6-hydroxyphenol + S-Adenosyl-L-methionine <=> 2-Polyprenyl-6-methoxyphenol + S-Adenosyl-L-homocysteine (R08769, EC 2.1.1.222). Catalysed by 2-polyprenyl-6-hydroxyphenyl methylase / 3-demethylubiquinone-9 3-methyltransferase: Hhal_0575.
6) 2-Polyprenyl-6-methoxyphenol <=> 2-Methoxy-6-all-trans-polyprenyl-1,4-benzoquinol. 2-Polyprenyl-6-methoxyphenol + Oxygen <=> 2-Methoxy-6-all-trans-polyprenyl-1,4-benzoquinol + H2O (R12658, EC 1.14.13.-). Catalysed by 2-octaprenyl-6-methoxyphenol hydroxylase: Hhal_1186.
7) 2-Methoxy-6-all-trans-polyprenyl-1,4-benzoquinol <=> 5-Methoxy-2-methyl-3-(all-trans-polyprenyl)benzene-1,4-diol. S-Adenosyl-L-methionine + 2-Methoxy-6-all-trans-polyprenyl-1,4-benzoquinol <=> S-Adenosyl-L-homocysteine + 5-Methoxy-2-methyl-3-(all-trans-polyprenyl)benzene-1,4-diol (R09737, EC 2.1.1.201). Catalysed by demethylmenaquinone methyltransferase / 2-methoxy-6-polyprenyl-1,4-benzoquinol methylase: Hhal_1205.
8) 5-Methoxy-2-methyl-3-(all-trans-polyprenyl)benzene-1,4-diol <=> 3-Demethylubiquinol. 5-Methoxy-2-methyl-3-(all-trans-polyprenyl)benzene-1,4-diol + Reduced acceptor + Oxygen <=> 3-Demethylubiquinol + Acceptor + H2O (R12067, EC 1.14.99.60). Catalysed by 3-demethoxyubiquinol 3-hydroxylase: Hhal_2225.
9) 3-Demethylubiquinol <=> Ubiquinol. S-Adenosyl-L-methionine + 3-Demethylubiquinol <=> S-Adenosyl-L-homocysteine + Ubiquinol (R12657, EC 2.1.1.64). Catalysed by 2-polyprenyl-6-hydroxyphenyl methylase / 3-demethylubiquinone-9 3-methyltransferase: Hhal_0575.

[C5 isoprenoid biosynthesis, non-mevalonate pathway (module M00096, complete in this genome)]
1) D-Glyceraldehyde 3-phosphate + Pyruvate <=> 1-Deoxy-D-xylulose 5-phosphate. Pyruvate + D-Glyceraldehyde 3-phosphate <=> 1-Deoxy-D-xylulose 5-phosphate + CO2 (R05636, EC 2.2.1.7). Catalysed by 1-deoxy-D-xylulose-5-phosphate synthase: Hhal_0983.
2) 1-Deoxy-D-xylulose 5-phosphate <=> 2-C-Methyl-D-erythritol 4-phosphate. 2-C-Methyl-D-erythritol 4-phosphate + NADP+ <=> 1-Deoxy-D-xylulose 5-phosphate + NADPH + H+ (R05688, EC 1.1.1.267). Catalysed by 1-deoxy-D-xylulose-5-phosphate reductoisomerase: Hhal_1460.
3) 2-C-Methyl-D-erythritol 4-phosphate <=> 4-(Cytidine 5'-diphospho)-2-C-methyl-D-erythritol. 2-C-Methyl-D-erythritol 4-phosphate + CTP <=> 4-(Cytidine 5'-diphospho)-2-C-methyl-D-erythritol + Diphosphate (R05633, EC 2.7.7.60). Catalysed by 2-C-methyl-D-erythritol 4-phosphate cytidylyltransferase: Hhal_1435.
4) 4-(Cytidine 5'-diphospho)-2-C-methyl-D-erythritol <=> 2-Phospho-4-(cytidine 5'-diphospho)-2-C-methyl-D-erythritol. 4-(Cytidine 5'-diphospho)-2-C-methyl-D-erythritol + ATP <=> 2-Phospho-4-(cytidine 5'-diphospho)-2-C-methyl-D-erythritol + ADP (R05634, EC 2.7.1.148). Catalysed by 4-diphosphocytidyl-2-C-methyl-D-erythritol kinase: Hhal_0990.
5) 2-Phospho-4-(cytidine 5'-diphospho)-2-C-methyl-D-erythritol <=> 2-C-Methyl-D-erythritol 2,4-cyclodiphosphate. 2-Phospho-4-(cytidine 5'-diphospho)-2-C-methyl-D-erythritol <=> 2-C-Methyl-D-erythritol 2,4-cyclodiphosphate + CMP (R05637, EC 4.6.1.12). Catalysed by 2-C-methyl-D-erythritol 2,4-cyclodiphosphate synthase: Hhal_1434.
6) 2-C-Methyl-D-erythritol 2,4-cyclodiphosphate <=> 1-Hydroxy-2-methyl-2-butenyl 4-diphosphate. 2-C-Methyl-D-erythritol 2,4-cyclodiphosphate + 2 Reduced ferredoxin <=> 1-Hydroxy-2-methyl-2-butenyl 4-diphosphate + H2O + 2 Oxidized ferredoxin (R08689, EC 1.17.7.1). Catalysed by (E)-4-hydroxy-3-methylbut-2-enyl-diphosphate synthase: Hhal_0132. Alternatively: 1-Hydroxy-2-methyl-2-butenyl 4-diphosphate + H2O + Oxidized flavodoxin <=> 2-C-Methyl-D-erythritol 2,4-cyclodiphosphate + Reduced flavodoxin (R10859, EC 1.17.7.3). Catalysed by (E)-4-hydroxy-3-methylbut-2-enyl-diphosphate synthase: Hhal_0132.
7) 1-Hydroxy-2-methyl-2-butenyl 4-diphosphate <=> Isopentenyl diphosphate. 1-Hydroxy-2-methyl-2-butenyl 4-diphosphate + 2 Reduced ferredoxin + 2 H+ <=> Isopentenyl diphosphate + 2 Oxidized ferredoxin + H2O (R05884, EC 1.17.7.4). Catalysed by 4-hydroxy-3-methylbut-2-en-1-yl diphosphate reductase: Hhal_1834.
8) Isopentenyl diphosphate <=> Dimethylallyl diphosphate (R01123, EC 5.3.3.2). Catalysed by isopentenyl-diphosphate Delta-isomerase: Hhal_1623.

[Siroheme biosynthesis, glutamyl-tRNA => siroheme (module M00846, complete in this genome)]
1) L-Glutamyl-tRNA(Glu) <=> (S)-4-Amino-5-oxopentanoate. Reaction R04109 (Hhal_0993), as in step 2 of module M00121.
2) (S)-4-Amino-5-oxopentanoate <=> 5-Aminolevulinate. Reaction R02272 (Hhal_2011), as in step 3 of module M00121.
3) 5-Aminolevulinate <=> Porphobilinogen. Reaction R00036 (Hhal_1051), as in step 4 of module M00121.
4) Porphobilinogen <=> Hydroxymethylbilane. Reaction R00084 (Hhal_1025), as in step 5 of module M00121.
5) Hydroxymethylbilane <=> Uroporphyrinogen III. Reaction R03165 (Hhal_1026), as in step 6 of module M00121.
6) Uroporphyrinogen III <=> Precorrin 2. 2 S-Adenosyl-L-methionine + Uroporphyrinogen III <=> 2 S-Adenosyl-L-homocysteine + Precorrin 2 (R03194, EC 2.1.1.107). Catalysed by uroporphyrin-III C-methyltransferase / precorrin-2 dehydrogenase / sirohydrochlorin ferrochelatase: Hhal_1343, Hhal_1933; uroporphyrin-III C-methyltransferase: Hhal_1027.
7) Precorrin 2 <=> Sirohydrochlorin. Precorrin 2 + NAD+ <=> Sirohydrochlorin + NADH + H+ (R03947, EC 1.3.1.76). Catalysed by uroporphyrin-III C-methyltransferase / precorrin-2 dehydrogenase / sirohydrochlorin ferrochelatase: Hhal_1343, Hhal_1933.
8) Sirohydrochlorin <=> Siroheme. Siroheme + 2 H+ <=> Fe2+ + Sirohydrochlorin (R02864, EC 4.99.1.4). Catalysed by uroporphyrin-III C-methyltransferase / precorrin-2 dehydrogenase / sirohydrochlorin ferrochelatase: Hhal_1343, Hhal_1933.

[Ubiquinone biosynthesis, O2-independent, prokaryotes, chorismate (+ polyprenyl-PP) => ubiquinol (module M00989, complete in this genome)]
1) Chorismate <=> 4-Hydroxybenzoate. Reaction R01302 (Hhal_0966), as in step 1 of module M00117.
2) 4-Hydroxybenzoate + all-trans-Polyprenyl diphosphate <=> 4-Hydroxy-3-polyprenylbenzoate. Reaction R05000 (Hhal_0965), as in step 2 of module M00117.
3) 4-Hydroxy-3-polyprenylbenzoate <=> 2-Polyprenylphenol. Reaction R04985 (Hhal_2282, Hhal_2008), as in step 3 of module M00117.
4) 2-Polyprenylphenol <=> 2-Polyprenyl-6-hydroxyphenol. 2-Polyprenylphenol + Prephenate + Acceptor <=> 2-Polyprenyl-6-hydroxyphenol + Phenylpyruvate + CO2 + Reduced acceptor (R13439, EC 1.97.1.15). Catalysed by 2-(all-trans-polyprenyl)phenol 6-hydroxylase (prephenate) UbiU: Hhal_1034; 2-(all-trans-polyprenyl)phenol 6-hydroxylase (prephenate) UbiV: Hhal_1033.
5) 2-Polyprenyl-6-hydroxyphenol <=> 2-Polyprenyl-6-methoxyphenol. Reaction R08769 (Hhal_0575), as in step 5 of module M00117.
6) 2-Polyprenyl-6-methoxyphenol <=> 2-Methoxy-6-all-trans-polyprenyl-1,4-benzoquinol. 2-Polyprenyl-6-methoxyphenol + Prephenate + Acceptor <=> 2-Methoxy-6-all-trans-polyprenyl-1,4-benzoquinol + Phenylpyruvate + CO2 + Reduced acceptor (R13440, EC 1.97.1.15). Catalysed by 2-(all-trans-polyprenyl)phenol 6-hydroxylase (prephenate) UbiU: Hhal_1034; 2-(all-trans-polyprenyl)phenol 6-hydroxylase (prephenate) UbiV: Hhal_1033.
7) 2-Methoxy-6-all-trans-polyprenyl-1,4-benzoquinol <=> 5-Methoxy-2-methyl-3-(all-trans-polyprenyl)benzene-1,4-diol. Reaction R09737 (Hhal_1205), as in step 7 of module M00117.
8) 5-Methoxy-2-methyl-3-(all-trans-polyprenyl)benzene-1,4-diol <=> 3-Demethylubiquinol. 5-Methoxy-2-methyl-3-(all-trans-polyprenyl)benzene-1,4-diol + Prephenate + Acceptor <=> 3-Demethylubiquinol + Phenylpyruvate + CO2 + Reduced acceptor (R13441, EC 1.97.1.15). Catalysed by 2-(all-trans-polyprenyl)phenol 6-hydroxylase (prephenate) UbiU: Hhal_1034; 2-(all-trans-polyprenyl)phenol 6-hydroxylase (prephenate) UbiV: Hhal_1033.
9) 3-Demethylubiquinol <=> Ubiquinol. Reaction R12657 (Hhal_0575), as in step 9 of module M00117.

[Shikimate pathway, phosphoenolpyruvate + erythrose-4P => chorismate (module M00022, complete in this genome)]
1) Phosphoenolpyruvate + D-Erythrose 4-phosphate <=> 2-Dehydro-3-deoxy-D-arabino-heptonate 7-phosphate. Phosphoenolpyruvate + D-Erythrose 4-phosphate + H2O <=> 2-Dehydro-3-deoxy-D-arabino-heptonate 7-phosphate + Orthophosphate (R01826, EC 2.5.1.54). Catalysed by 3-deoxy-7-phosphoheptulonate synthase: Hhal_0996.
2) 2-Dehydro-3-deoxy-D-arabino-heptonate 7-phosphate <=> 3-Dehydroquinate. 2-Dehydro-3-deoxy-D-arabino-heptonate 7-phosphate <=> 3-Dehydroquinate + Orthophosphate (R03083, EC 4.2.3.4). Catalysed by 3-dehydroquinate synthase: Hhal_2257.
3) 3-Dehydroquinate <=> 3-Dehydroshikimate. 3-Dehydroquinate <=> 3-Dehydroshikimate + H2O (R03084, EC 4.2.1.10). Catalysed by 3-dehydroquinate dehydratase II: Hhal_2337.
4) 3-Dehydroshikimate <=> Shikimate. Shikimate + NADP+ <=> 3-Dehydroshikimate + NADPH + H+ (R02413, EC 1.1.1.25). Catalysed by shikimate dehydrogenase: Hhal_1054.
5) Shikimate <=> Shikimate 3-phosphate. ATP + Shikimate <=> ADP + Shikimate 3-phosphate (R02412, EC 2.7.1.71). Catalysed by shikimate kinase: Hhal_2258.
6) Shikimate 3-phosphate <=> 5-O-(1-Carboxyvinyl)-3-phosphoshikimate. Phosphoenolpyruvate + Shikimate 3-phosphate <=> Orthophosphate + 5-O-(1-Carboxyvinyl)-3-phosphoshikimate (R03460, EC 2.5.1.19). Catalysed by 3-phosphoshikimate 1-carboxyvinyltransferase: Hhal_0565.
7) 5-O-(1-Carboxyvinyl)-3-phosphoshikimate <=> Chorismate. 5-O-(1-Carboxyvinyl)-3-phosphoshikimate <=> Chorismate + Orthophosphate (R01714, EC 4.2.3.5). Catalysed by chorismate synthase: Hhal_1814.

[Tryptophan biosynthesis, chorismate => tryptophan (module M00023, complete in this genome)]
1) Chorismate <=> Anthranilate. Chorismate + Ammonia <=> Anthranilate + Pyruvate + H2O (R00985, EC 4.1.3.27). Catalysed by anthranilate synthase component I: Hhal_2082; anthranilate synthase component II: Hhal_2081. Alternatively: Chorismate + L-Glutamine <=> Anthranilate + Pyruvate + L-Glutamate (R00986, EC 4.1.3.27). Catalysed by anthranilate synthase component I: Hhal_2082; anthranilate synthase component II: Hhal_2081.
2) Anthranilate <=> N-(5-Phospho-D-ribosyl)anthranilate. N-(5-Phospho-D-ribosyl)anthranilate + Diphosphate <=> Anthranilate + 5-Phospho-alpha-D-ribose 1-diphosphate (R01073, EC 2.4.2.18). Catalysed by anthranilate phosphoribosyltransferase: Hhal_0086, Hhal_2080.
3) N-(5-Phospho-D-ribosyl)anthranilate <=> 1-(2-Carboxyphenylamino)-1-deoxy-D-ribulose 5-phosphate (R03509, EC 5.3.1.24). Catalysed by phosphoribosylanthranilate isomerase: Hhal_1805.
4) 1-(2-Carboxyphenylamino)-1-deoxy-D-ribulose 5-phosphate <=> Indoleglycerol phosphate. 1-(2-Carboxyphenylamino)-1-deoxy-D-ribulose 5-phosphate <=> Indoleglycerol phosphate + CO2 + H2O (R03508, EC 4.1.1.48). Catalysed by indole-3-glycerol phosphate synthase: Hhal_2079.
5) Indoleglycerol phosphate <=> L-Tryptophan. L-Serine + Indoleglycerol phosphate <=> L-Tryptophan + D-Glyceraldehyde 3-phosphate + H2O (R02722, EC 4.2.1.20). Catalysed by tryptophan synthase alpha chain: Hhal_1803; tryptophan synthase beta chain: Hhal_1804; tryptophan synthase beta chain: Hhal_1642.

[Glyoxylate cycle (module M00012, complete in this genome)]
1) Acetyl-CoA + Oxaloacetate <=> Citrate. Citrate + CoA <=> Acetyl-CoA + H2O + Oxaloacetate (R00351, EC 2.3.3.1, 2.3.3.5). Catalysed by citrate synthase: Hhal_2251; 2-methylcitrate synthase: Hhal_1071.
2) Citrate <=> cis-Aconitate. Citrate <=> cis-Aconitate + H2O (R01325, EC 4.2.1.3). Catalysed by aconitate hydratase: Hhal_1406.
3) cis-Aconitate <=> Isocitrate. Isocitrate <=> cis-Aconitate + H2O (R01900, EC 4.2.1.3). Catalysed by aconitate hydratase: Hhal_1406.
4) Isocitrate <=> Glyoxylate. Isocitrate <=> Succinate + Glyoxylate (R00479, EC 4.1.3.1). Catalysed by isocitrate/methylisocitrate lyase: Hhal_1402.
5) Acetyl-CoA + Glyoxylate <=> (S)-Malate. (S)-Malate + CoA <=> Acetyl-CoA + H2O + Glyoxylate (R00472, EC 2.3.3.9). Catalysed by malate synthase: Hhal_2247.
6) (S)-Malate <=> Oxaloacetate. (S)-Malate + NAD+ <=> Oxaloacetate + NADH + H+ (R00342, EC 1.1.1.37). Catalysed by malate dehydrogenase: Hhal_0830.

[Threonine biosynthesis, aspartate => homoserine => threonine (module M00018, complete in this genome)]
1) L-Aspartate <=> 4-Phospho-L-aspartate. ATP + L-Aspartate <=> ADP + 4-Phospho-L-aspartate (R00480, EC 2.7.2.4). Catalysed by aspartate kinase: Hhal_1652.
2) 4-Phospho-L-aspartate <=> L-Aspartate 4-semialdehyde. L-Aspartate 4-semialdehyde + Orthophosphate + NADP+ <=> 4-Phospho-L-aspartate + NADPH + H+ (R02291, EC 1.2.1.11). Catalysed by aspartate-semialdehyde dehydrogenase: Hhal_1808.
3) L-Aspartate 4-semialdehyde <=> L-Homoserine. L-Homoserine + NAD+ <=> L-Aspartate 4-semialdehyde + NADH + H+ (R01773, EC 1.1.1.3). Catalysed by homoserine dehydrogenase: Hhal_0125. Alternatively: L-Homoserine + NADP+ <=> L-Aspartate 4-semialdehyde + NADPH + H+ (R01775, EC 1.1.1.3). Catalysed by homoserine dehydrogenase: Hhal_0125.
4) L-Homoserine <=> O-Phospho-L-homoserine. ATP + L-Homoserine <=> ADP + O-Phospho-L-homoserine (R01771, EC 2.7.1.39). Catalysed by phosphoserine / homoserine phosphotransferase: Hhal_1390.
5) O-Phospho-L-homoserine <=> L-Threonine. O-Phospho-L-homoserine + H2O <=> L-Threonine + Orthophosphate (R01466, EC 4.2.3.1). Catalysed by threonine synthase: Hhal_0124.

[Lycopene biosynthesis, geranylgeranyl-PP => lycopene (module M00097, complete in this genome)]
1) Geranylgeranyl diphosphate <=> Prephytoene diphosphate. 2 Geranylgeranyl diphosphate <=> Diphosphate + Prephytoene diphosphate (R02065, EC 2.5.1.32). Catalysed by 15-cis-phytoene synthase: Hhal_0577, Hhal_1618.
2) Prephytoene diphosphate <=> 15-cis-Phytoene. Prephytoene diphosphate <=> Diphosphate + 15-cis-Phytoene (R04218, EC 2.5.1.32). Catalysed by 15-cis-phytoene synthase: Hhal_0577, Hhal_1618.
3) 15-cis-Phytoene <=> 15,9'-dicis-Phytofluene. Reaction R09653. No gene is listed for this step.
4) 15,9'-dicis-Phytofluene <=> 9,15,9'-tricis-zeta-Carotene. Reaction R09654. No gene is listed for this step.
5) 9,15,9'-tricis-zeta-Carotene <=> 9,9'-dicis-zeta-Carotene. Reaction R09655. No gene is listed for this step.
6) 9,9'-dicis-zeta-Carotene <=> 7,9,9'-tricis-Neurosporene. Reaction R09656. No gene is listed for this step.
7) 7,9,9'-tricis-Neurosporene <=> 7,9,7',9'-tetracis-Lycopene. Reaction R09658. No gene is listed for this step.
8) 7,9,7',9'-tetracis-Lycopene <=> Lycopene. Reaction R07512. No gene is listed for this step.
9) From the product of step 2: 15-cis-Phytoene <=> all-trans-Phytofluene. 15-cis-Phytoene + Acceptor <=> all-trans-Phytofluene + Reduced acceptor (R09692, EC 1.3.99.28, 1.3.99.29, 1.3.99.31). Catalysed by phytoene desaturase: Hhal_1619.
10) all-trans-Phytofluene <=> all-trans-zeta-Carotene. all-trans-Phytofluene + Acceptor <=> all-trans-zeta-Carotene + Reduced acceptor (R04787, EC 1.3.99.28, 1.3.99.29, 1.3.99.31). Catalysed by phytoene desaturase: Hhal_1619.
11) all-trans-zeta-Carotene <=> all-trans-Neurosporene. all-trans-zeta-Carotene + Reduced acceptor + Oxygen <=> all-trans-Neurosporene + 2 H2O + Acceptor (R04798, EC 1.3.99.26, 1.3.99.28, 1.3.99.31). Catalysed by phytoene desaturase: Hhal_1619.
12) all-trans-Neurosporene <=> Lycopene. all-trans-Neurosporene + Reduced acceptor + Oxygen <=> Lycopene + Acceptor + 2 H2O (R04800, EC 1.3.99.26, 1.3.99.31). Catalysed by phytoene desaturase: Hhal_1619.

[Spirilloxanthin biosynthesis, bacteria, lycopene => spirilloxanthin (module M01039, complete in this genome)]
1) Lycopene <=> 1-Hydroxy-1,2-dihydrolycopene. Lycopene + H2O <=> 1-Hydroxy-1,2-dihydrolycopene (R07519, EC 4.2.1.131). Catalysed by carotenoid 1,2-hydratase: Hhal_1615.
2) 1-Hydroxy-1,2-dihydrolycopene <=> 3,4-Dehydrorhodopin. 1-Hydroxy-1,2-dihydrolycopene + Acceptor <=> 3,4-Dehydrorhodopin + Reduced acceptor (R07520, EC 1.3.99.27). Catalysed by 1-hydroxycarotenoid 3,4-desaturase: Hhal_1614.
